One subsystem of Rectum.out.p_ctg.gfa.seq.fa.len.linear.fa.bin.1402 (ParkinsonLab/ChickenGIT_modeling), a genome-scale metabolic model of an organism or community that the file does not name: 5 reactions and 4 genes.

1. L-Aspartate-4-semialdehyde:NADP+ oxidoreductase (phosphorylating), EC 1.2.1.11
   Phosphate + NADP + L-Aspartate4-semialdehyde <=> H+ + NADPH + 4-Phospho-L-aspartate  (cytosol)
   Genes: Rectum_out_p_ctg_gfa_seq_fa_len_linear_f_766324_765335
   KEGG R02291; MetaNetX MNXR96039

2. LL-2,6-Diaminoheptanedioate 2-epimerase, EC 5.1.1.7
   LL-2,6-Diaminopimelate <=> meso-2,6-Diaminopimelate  (cytosol)
   Genes: Rectum_out_p_ctg_gfa_seq_fa_len_linear_f_1252015_1251179
   KEGG R02735; MetaNetX MNXR97143

3. 2,3,4,5-Tetrahydrodipicolinate:NAD+ oxidoreductase, EC 1.17.1.8, 1.3.1.26
   H+ + NADH + (2S,4S)-4-Hydroxy-2,3,4,5-tetrahydrodipicolinate => H2O + NAD + tetrahydrodipicolinate  (cytosol)
   Genes: Rectum_out_p_ctg_gfa_seq_fa_len_linear_f_106613_105867

4. 2,3,4,5-Tetrahydrodipicolinate:NADP+ oxidoreductase, EC 1.17.1.8, 1.3.1.26
   H+ + NADPH + (2S,4S)-4-Hydroxy-2,3,4,5-tetrahydrodipicolinate => H2O + NADP + tetrahydrodipicolinate  (cytosol)
   Genes: Rectum_out_p_ctg_gfa_seq_fa_len_linear_f_106613_105867

5. LL-2,6-diaminoheptanedioate:2-oxoglutarate aminotransferase, EC 2.6.1.83
   2-Oxoglutarate + LL-2,6-Diaminopimelate => H2O + H+ + L-Glutamate + tetrahydrodipicolinate  (cytosol)
   Genes: Rectum_out_p_ctg_gfa_seq_fa_len_linear_f_1250260_1249067
   KEGG R07613; MetaNetX MNXR97144

Genes: Rectum_out_p_ctg_gfa_seq_fa_len_linear_f_766324_765335, Rectum_out_p_ctg_gfa_seq_fa_len_linear_f_1252015_1251179, Rectum_out_p_ctg_gfa_seq_fa_len_linear_f_106613_105867, Rectum_out_p_ctg_gfa_seq_fa_len_linear_f_1250260_1249067

Subsystem: L-lysine biosynthesis VI